# Cardiolipin Biosynthesis CL(20:4(5Z,8Z,11Z,14Z)/16:1(9Z)/22:6(4Z,7Z,10Z,13Z,16Z,19Z)/22:6(4Z,7Z,10Z,13Z,16Z,19Z)) (SMP0095086, PW096107)

Organism: Rattus norvegicus
Category: Metabolic

## Summary
Cardiolipin (CL) is an important component of the inner mitochondrial membrane where it constitutes about 20% of the total lipid composition. It is essential for the optimal function of numerous enzymes that are involved in mitochondrial energy metabolism (Wikipedia). Cardiolipin biosynthesis occurs mainly in the mitochondria, but there also exists an alternative synthesis route for CDP-diacylglycerol that takes place in the endoplasmic reticulum. This second route may supplement this pathway. All membrane-localized enzymes are coloured dark green in the image. First, dihydroxyacetone phosphate (or glycerone phosphate) from glycolysis is used by the cytosolic enzyme glycerol-3-phosphate dehydrogenase [NAD(+)] to synthesize sn-glycerol 3-phosphate. Second, the mitochondrial outer membrane enzyme glycerol-3-phosphate acyltransferase esterifies an acyl-group to the sn-1 position of sn-glycerol 3-phosphate to form 1-acyl-sn-glycerol 3-phosphate (lysophosphatidic acid or LPA). Third, the enzyme 1-acyl-sn-glycerol-3-phosphate acyltransferase converts LPA into phosphatidic acid (PA or 1,2-diacyl-sn-glycerol 3-phosphate) by esterifying an acyl-group to the sn-2 position of the glycerol backbone. PA is then transferred to the inner mitochondrial membrane to continue cardiolipin synthesis. Fourth, magnesium-dependent phosphatidate cytidylyltransferase catalyzes the conversion of PA into CDP-diacylglycerol. Fifth, CDP-diacylglycerol--glycerol-3-phosphate 3-phosphatidyltransferase synthesizes phosphatidylglycerophosphate (PGP). Sixth, phosphatidylglycerophosphatase and protein-tyrosine phosphatase dephosphorylates PGP to form phosphatidylglycerol (PG). Last, cardiolipin synthase catalyzes the synthesis of cardiolipin by transferring a phosphatidyl group from a second CDP-diacylglycerol to PG. It requires a divalent metal cation cofactor.

## Proteins
Phosphatidate cytidylyltransferase (Cds2, G3V8W2); Phosphatidylglycerophosphatase and protein-tyrosine phosphatase 1 (Ptpmt1, G3V7B6); CDP-diacylglycerol--glycerol-3-phosphate 3-phosphatidyltransferase (Pgs1, D4A5W8); Cardiolipin synthase (CMP-forming) (Crls1, Q5U2V5); Glycerol-3-phosphate dehydrogenase [NAD(+)] (Gpd1l, D3ZAP9); Glycerol-3-phosphate acyltransferase 2, mitochondrial (Gpat2, D3ZI76); 1-acylglycerol-3-phosphate O-acyltransferase 1

## Metabolites
Arachidonyl-CoA; CDP-DG(20:4(5Z,8Z,11Z,14Z)/16:1(9Z)); CDP-DG(22:6(4Z,7Z,10Z,13Z,16Z,19Z)/22:6(4Z,7Z,10Z,13Z,16Z,19Z)); CL(20:4(5Z,8Z,11Z,14Z)/16:1(9Z)/22:6(4Z,7Z,10Z,13Z,16Z,19Z)/22:6(4Z,7Z,10Z,13Z,16Z,19Z)); Coenzyme A; Cytidine monophosphate; Cytidine triphosphate; Dihydroxyacetone phosphate; Glycerol 3-phosphate; Hydrogen Ion; LPA(20:4(5Z,8Z,11Z,14Z)/0:0); NAD; NADH; PA(20:4(5Z,8Z,11Z,14Z)/16:1(9Z)); PG(20:4(5Z,8Z,11Z,14Z)/16:1(9Z)); PGP(20:4(5Z,8Z,11Z,14Z)/16:1(9Z)); Palmitoleyl-CoA; Phosphate; Pyrophosphate; Water

## Reactions and transport
1. NADH + Dihydroxyacetone phosphate + Hydrogen Ion => NAD + Glycerol 3-phosphate; catalyst: Glycerol-3-phosphate dehydrogenase [NAD(+)], cytoplasmic (Gpd1l)
2. Arachidonyl-CoA + Glycerol 3-phosphate => Coenzyme A + LPA(20:4(5Z,8Z,11Z,14Z)/0:0); catalyst: Glycerol-3-phosphate acyltransferase 2, mitochondrial (Gpat2)
3. LPA(20:4(5Z,8Z,11Z,14Z)/0:0) + Palmitoleyl-CoA => Coenzyme A + PA(20:4(5Z,8Z,11Z,14Z)/16:1(9Z)); catalyst: 1-acylglycerol-3-phosphate O-acyltransferase 1
4. Transport: PA(20:4(5Z,8Z,11Z,14Z)/16:1(9Z)) [Mitochondrial Outer Membrane] => PA(20:4(5Z,8Z,11Z,14Z)/16:1(9Z)) [Mitochondrial Inner Membrane]
5. Cytidine triphosphate + PA(20:4(5Z,8Z,11Z,14Z)/16:1(9Z)) => Pyrophosphate + CDP-DG(20:4(5Z,8Z,11Z,14Z)/16:1(9Z)); catalyst: Phosphatidate cytidylyltransferase (Cds2); EC 2.7.7.41
6. Glycerol 3-phosphate + CDP-DG(20:4(5Z,8Z,11Z,14Z)/16:1(9Z)) => Cytidine monophosphate + PGP(20:4(5Z,8Z,11Z,14Z)/16:1(9Z)); catalyst: CDP-diacylglycerol--glycerol-3-phosphate 3-phosphatidyltransferase (Pgs1); EC 2.7.8.5
7. Water + PGP(20:4(5Z,8Z,11Z,14Z)/16:1(9Z)) => PG(20:4(5Z,8Z,11Z,14Z)/16:1(9Z)) + Phosphate; catalyst: Phosphatidylglycerophosphatase and protein-tyrosine phosphatase 1 (Ptpmt1)
8. PG(20:4(5Z,8Z,11Z,14Z)/16:1(9Z)) + CDP-DG(22:6(4Z,7Z,10Z,13Z,16Z,19Z)/22:6(4Z,7Z,10Z,13Z,16Z,19Z)) => Cytidine monophosphate + CL(20:4(5Z,8Z,11Z,14Z)/16:1(9Z)/22:6(4Z,7Z,10Z,13Z,16Z,19Z)/22:6(4Z,7Z,10Z,13Z,16Z,19Z)); catalyst: Cardiolipin synthase (CMP-forming) (Crls1)

## Linked pathways
Glycolysis via Dihydroxyacetone phosphate